A KEGG organism pathway
Organism: Saccharolobus islandicus LAL14/1 (Prokaryotes > Archaea > Thermoproteota > Saccharolobus)
Derived from the reference map by orthology, which does not show that the pathway is active here.

[Genes]
SiL_0212: GTPase [K03231]
SiL_1771: elongation factor 1-alpha [K03231]
SiL_0170: NMD protein affecting ribosome stability and mRNA decay [K07562]

This pathway is Nucleocytoplasmic transport - Saccharolobus islandicus LAL14/1.
KEGG pathway sic03013
Class: Genetic Information Processing > Translation

The exchange of molecules between the nucleus and cytoplasm is mediated through nuclear pore complexes (NPCs) embedded in the nuclear envelope. The NPC is composed of highly conserved, distinct structural modules: the inner pore ring, the cytoplasmic and nuclear rings as well as the cytoplasmic filaments and the nuclear basket. Nuclear transport receptors (e.g. importins and exportins) mediate translocation of cargos through the NPC. Cargo proteins harbouring a nuclear export signal (NES) bind to exportins and Ran-GTP to form an export complex in the nucleoplasm. Nuclear export of bulk mRNA is provided by the non-karyopherin transport proteins TAP-p15 in a Ran-GTP-independent manner. Several EJC factors are known to function in mRNA export.

[Related pathways]
mRNA surveillance pathway
